Glycerol Metabolism (SMP0423499)

Organism: Fusobacterium russii ATCC 25533
Category: Metabolite Pathway / Metabolic
Propagated by homology from SMP0000931

Summary:
Glycerol metabolism starts with glycerol is introduced into the cytoplasm through a glycerol channel GlpF Glycerol is then phosphorylated through an ATP mediated glycerol kinase resulting in a Glycerol 3-phosphate. This compound can also be obtained through a glycerophosphodiester reacting with water through a glycerophosphoryl diester phosphodiesterase or it can also be introduced into the cytoplasm through a glycerol-3-phosphate:phosphate antiporter. Glycerol 3-phosphate is then metabolized into a dihydroxyacetone phosphate in both aerobic or anaerobic conditions. In anaerobic conditions the metabolism is done through the reaction of glycerol 3-phosphate with a menaquinone mediated by a glycerol-3-phosphate dehydrogenase protein complex. In aerobic conditions, the metabolism is done through the reaction of glycerol 3-phosphate with ubiquinone mediated by a glycerol-3-phosphate dehydrogenase [NAD(P]+]. Dihydroxyacetone phosphate is then introduced into the fructose metabolism by turning a dihydroxyacetone into an isomer through a triosephosphate isomerase resulting in a D-glyceraldehyde 3-phosphate which in turn reacts with a phosphate through a NAD dependent Glyceraldehyde 3-phosphate dehydrogenase resulting in a glyceric acid 1,3-biphosphate. This compound is desphosphorylated by a phosphoglycerate kinase resulting in a 3-phosphoglyceric acid.This compound in turn can either react with a 2,3-bisphosphoglycerate-independent phosphoglycerate mutase or a 2,3-bisphosphoglycerate-independent phosphoglycerate mutase resulting in a 2-phospho-D-glyceric acid. This compound interacts with an enolase resulting in a phosphoenolpyruvic acid and water. Phosphoenolpyruvic acid can react either through a AMP driven phosphoenoylpyruvate synthase or a ADP driven pyruvate kinase protein complex resulting in a pyruvic acid. Pyruvic acid reacts with CoA through a NAD driven pyruvate dehydrogenase complex resulting in a carbon dioxide and a Acetyl-CoA which gets incorporated into the TCA cycle pathway.